Chloroalkane and chloroalkene degradation - Flavobacterium psychrophilum FPG101
KEGG pathway fpy00625
Organism: Flavobacterium psychrophilum FPG101 (Prokaryotes > Bacteria > Bacteroidota > Flavobacterium)
The steps and any description are KEGG's general ones. This genome's genes are matched to them by orthology.
Class: Metabolism > Xenobiotics biodegradation and metabolism

[Reactions]
- Chloroacetaldehyde => Chloroacetic acid. Chloroacetaldehyde + NAD+ + H2O <=> Chloroacetic acid + NADH + H+ (R05286, EC 1.2.1.3). Catalysed by aldehyde dehydrogenase (NAD+): FPG101_07375.
- trans-3-Chloroallyl aldehyde => trans-3-Chloroacrylic acid. trans-3-Chloroallyl aldehyde + H2O <=> trans-3-Chloroacrylic acid + 2 H+ (R05237, EC 1.2.1.3). Catalysed by aldehyde dehydrogenase (NAD+): FPG101_07375.
- cis-3-Chloroallyl aldehyde => cis-3-Chloroacrylic acid. cis-3-Chloroallyl aldehyde + H2O <=> cis-3-Chloroacrylic acid + 2 H+ (R05238, EC 1.2.1.3). Catalysed by aldehyde dehydrogenase (NAD+): FPG101_07375.
